Leifsonia xyli subsp. xyli str. CTCB07 (ModelSEED/ProjectNotebooks): Fatty acid biosynthesis
Organism: Leifsonia xyli subsp. xyli str. CTCB07
25 reactions and 7 genes.
The model file names no subsystems; reactions are grouped by the subsystem or pathway that their identifiers have in BiGG, VMH, KEGG or MetaCyc, so a group may be only a fragment of its pathway.

1. Palmitate:CoA ligase (AMP-forming), EC 6.2.1.3
   CoA + Palmitate + H+ + ATP => PPi + AMP + Palmitoyl-CoA  (cytosol)
   Genes: peg_7 or peg_560 or peg_1679

2. hexadecanoyl-ACP:[acyl-carrier-protein] transferase
   CoA + hexadecanoyl-acp <=> ACP + Palmitoyl-CoA  (cytosol)
   Genes: peg_734

3. malonyl-ACP:[acyl-carrier-protein] transferase, EC 2.3.1.39, 2.3.1.85, 2.3.1.86
   Malonyl-CoA + ACP <=> CoA + Malonyl-acyl-carrierprotein-  (cytosol)
   Genes: peg_734

4. hexanoyl-[acyl-carrier protein]:malonyl-[acyl-carrier-protein], EC 2.3.1.179, 2.3.1.180, 2.3.1.41
   Hexanoyl-ACP + Malonyl-acyl-carrierprotein- + H+ => 3-oxooctanoyl-acp + CO2 + ACP  (cytosol)
   Genes: peg_737

5. (3R)-3-Hydroxyoctanoyl-[acyl-carrier-protein]:NADP+ oxidoreductase, EC 1.1.1.100, 2.3.1.85, 2.3.1.86
   NADP + (R)-3-Hydroxyoctanoyl-[acyl-carrier protein] <=> 3-oxooctanoyl-acp + NADPH + H+  (cytosol)
   Genes: peg_593

6. acetyl-CoA:[acyl-carrier-protein] S-acetyltransferase, EC 2.3.1.179, 2.3.1.180, 2.3.1.38
   ACP + Acetyl-CoA <=> CoA + Acetyl-ACP  (cytosol)
   Genes: peg_737

7. Acyl-[acyl-carrier-protein]:malonyl-[acyl-carrier-protein], EC 2.3.1.179, 2.3.1.180, 2.3.1.41
   Acetyl-ACP + Malonyl-acyl-carrierprotein- + H+ => CO2 + ACP + Acetoacetyl-ACP  (cytosol)
   Genes: peg_737

8. (3R)-3-Hydroxybutanoyl-[acyl-carrier protein]:NADP+ oxidoreductase, EC 1.1.1.100, 2.3.1.85, 2.3.1.86
   (R)-3-Hydroxybutanoyl-[acyl-carrier protein] + NADP <=> NADPH + H+ + Acetoacetyl-ACP  (cytosol)
   Genes: peg_593

9. Octanoyl-[acyl-carrier protein]:malonyl-[acyl-carrier-protein], EC 2.3.1.179, 2.3.1.180, 2.3.1.41
   Octanoyl-ACP + Malonyl-acyl-carrierprotein- + H+ => CO2 + 3-oxodecanoyl-acp + ACP  (cytosol)
   Genes: peg_737

10. (3R)-3-Hydroxydecanoyl-[acyl-carrier-protein]:NADP+ oxidoreductase, EC 1.1.1.100, 2.3.1.85, 2.3.1.86
   NADP + (R)-3-Hydroxydecanoyl-[acyl-carrier protein] <=> NADPH + 3-oxodecanoyl-acp + H+  (cytosol)
   Genes: peg_593

11. Tetradecanoyl-[acyl-carrier protein]:malonyl-[acyl-carrier-protein], EC 2.3.1.179, 2.3.1.180, 2.3.1.41
   Myristoyl-ACP + Malonyl-acyl-carrierprotein- + H+ => CO2 + 3-oxohexadecanoyl-acp + ACP  (cytosol)
   Genes: peg_737

12. (3R)-3-Hydroxypalmitoyl-[acyl-carrier-protein]:NADP+ oxidoreductase, EC 1.1.1.100, 2.3.1.85, 2.3.1.86
   R-3-hydroxypalmitoyl-acyl-carrierprotein- + NADP <=> 3-oxohexadecanoyl-acp + NADPH + H+  (cytosol)
   Genes: peg_593

13. dodecanoyl-[acyl-carrier-protein]:malonyl-[acyl-carrier-protein], EC 2.3.1.179, 2.3.1.180, 2.3.1.41
   Dodecanoyl-ACP + Malonyl-acyl-carrierprotein- + H+ => 3-oxotetradecanoyl-acp + CO2 + ACP  (cytosol)
   Genes: peg_737

14. (3R)-3-Hydroxytetradecanoyl-[acyl-carrier-protein]:NADP+, EC 1.1.1.100, 2.3.1.85, 2.3.1.86
   NADP + HMA <=> 3-oxotetradecanoyl-acp + NADPH + H+  (cytosol)
   Genes: peg_593

15. butyryl-[acyl-carrier protein]:malonyl-[acyl-carrier-protein], EC 2.3.1.179, 2.3.1.180, 2.3.1.41
   Butyryl-ACP + Malonyl-acyl-carrierprotein- + H+ => CO2 + 3-Oxohexanoyl-[acp] + ACP  (cytosol)
   Genes: peg_737

16. (3R)-3-Hydroxyhexanoyl-[acyl-carrier-protein]:NADP+ oxidoreductase, EC 1.1.1.100, 2.3.1.85, 2.3.1.86
   D-3-Hydroxyhexanoyl-[acp] + NADP <=> NADPH + 3-Oxohexanoyl-[acp] + H+  (cytosol)
   Genes: peg_593

17. Decanoyl-[acyl-carrier protein]:malonyl-[acyl-carrier-protein], EC 2.3.1.179, 2.3.1.180, 2.3.1.41
   Decanoyl-ACP + Malonyl-acyl-carrierprotein- + H+ => 3-oxododecanoyl-acp + CO2 + ACP  (cytosol)
   Genes: peg_737

18. (3R)-3-Hydroxydodecanoyl-[acyl-carrier-protein]:NADP+ oxidoreductase, EC 1.1.1.100, 2.3.1.85, 2.3.1.86
   NADP + D-3-Hydroxydodecanoyl-[acp] <=> 3-oxododecanoyl-acp + NADPH + H+  (cytosol)
   Genes: peg_593

19. Butyryl-[acyl-carrier protein]:malonyl-CoA, EC 1.3.1.10
   NADPH + H+ + But-2-enoyl-[acyl-carrier protein] => Butyryl-ACP + NADP  (cytosol)
   Genes: peg_216

20. Hexadecanoyl-[acyl-carrier protein:malonyl-CoA, EC 1.3.1.10, 2.3.1.85
   NADPH + (2E)-Hexadecenoyl-[acp] + H+ => hexadecanoyl-acp + NADP  (cytosol)
   Genes: peg_216

21. Dodecanoyl-[acyl-carrier protein]: malonyl-CoA, EC 1.3.1.10, 1.3.1.39, 2.3.1.85
   (2E)-Dodecenoyl-[acp] + NADPH + H+ => Dodecanoyl-ACP + NADP  (cytosol)
   Genes: peg_216

22. Decanoyl-[acyl-carrier protein]:malonyl-CoA, EC 1.3.1.10, 2.3.1.85
   NADPH + H+ + (2E)-Decenoyl-[acp] => Decanoyl-ACP + NADP  (cytosol)
   Genes: peg_216

23. Tetradecanoyl-[acyl-carrier protein]:malonyl-CoA, EC 1.3.1.10, 2.3.1.85
   (2E)-Tetradecenoyl-[acp] + NADPH + H+ => NADP + Myristoyl-ACP  (cytosol)
   Genes: peg_216

24. Octanoyl-[acyl-carrier protein]:malonyl-CoA, EC 1.3.1.10, 1.3.1.39, 2.3.1.85
   NADPH + (2E)-Octenoyl-[acp] + H+ => Octanoyl-ACP + NADP  (cytosol)
   Genes: peg_216

25. Hexanoyl-[acyl-carrier protein]:oxoacyl- and enoyl-reducing and, EC 1.3.1.10, 1.3.1.39, 2.3.1.85
   NADPH + H+ + (2E)-Hexenoyl-[acp] => Hexanoyl-ACP + NADP  (cytosol)
   Genes: peg_216